Pentose and glucuronate interconversions in Edwardsiella tarda NBRC 105688
Subsystem of AGORA2 Edwardsiella tarda NBRC 105688, a genome-scale metabolic model of Edwardsiella tarda NBRC 105688, version 2.01. It holds 21 reactions and 31 genes.

- D-ribulose 5-phosphate(2-) <=> D-Arabinose 5-phosphate in the cytosol. arabinose-5-phosphate isomerase (EC 5.3.1.13), encoded by ET1_RS15200 or ET1_RS02025. MetaNetX MNXR300.
- D-Altronate => 2-Dehydro-3-deoxy-D-gluconate + H2O in the cytosol. altronate hydrolase (EC 4.2.1.7), encoded by ET1_RS10460 or WP_035594204.1. MetaNetX MNXR686.
- 2-Dehydro-3-deoxy-D-gluconate + ATP => 2-Dehydro-3-deoxy-D-gluconate 6-phosphate + ADP + H+ in the cytosol. 2-dehydro-3-deoxygluconokinase (EC 2.7.1.178, 2.7.1.45), encoded by ET1_RS09290.
- 2-Dehydro-3-deoxy-D-gluconate + NAD+ <=> 2,5-Diketo-3-deoxy-D-gluconate + H+ + NADH in the cytosol. 2-deoxy-D-gluconate 3-dehydrogenase, encoded by kduD [WP_005285454.1] or ET1_RS02020.
- L-arabinose <=> L-Ribulose in the cytosol. L-arabinose isomerase (EC 5.3.1.4), encoded by ET1_RS03025 or ET1_RS13340 or manA [WP_005286056.1]. MetaNetX MNXR5440.
- ATP + D-glucuronate <=> 1-Phospho-alpha-D-glucuronate + ADP in the cytosol. ATP:D-glucuronate 1-phosphotransferase, encoded by ET1_RS09220.
- 2-Deoxy-D-gluconate + NAD+ <=> 3-Dehydro-2-deoxy-D-gluconate + H+ + NADH in the cytosol. 2-deoxy-D-gluconate 3-dehydrogenase, encoded by kduD [WP_005285454.1] or ET1_RS02020.
- D-ribose <=> D-ribulose in the cytosol. D ribose aldose ketose isomerase, encoded by ET1_RS01725. MetaNetX MNXR71594.
- L-Galactono-1,4-lactone + O2 <=> L-ascorbate + Hydrogen peroxide + H+ in the cytosol. L-Galactono-1,4-lactone:oxygen 3-oxidoreductase, encoded by WP_005290291.1.
- gamma-D-Galactonolactone + H2O <=> D-Galactonate + H+ in the cytosol. D-Galactono-1,4-lactone hydroxyacylhydrolase, encoded by WP_005284748.1 or arfB [WP_005282997.1].
- ATP + D-Galacturonate <=> ADP + D-Galacturonate 1-phosphate in the cytosol. ATP:D-galacturonate 1-phosphotransferase, encoded by udk [WP_005284102.1].
- D-glucuronate <=> D-Fructuronate in the cytosol. glucuronate isomerase (D-glucuronate) (EC 5.3.1.12), encoded by (uxaC [WP_005281461.1] or ET1_RS10470) or WP_005287888.1. MetaNetX MNXR2849.
- D-Mannonate + NAD+ <=> D-Fructuronate + H+ + NADH in the cytosol. Mannonate oxidoreductase (EC 1.1.1.57), encoded by ET1_RS06250. MetaNetX MNXR3421.
- D-Galacturonate <=> D-Tagaturonate in the cytosol. glucuronate isomerase (D-galacturonate) (EC 5.3.1.12), encoded by (ET1_RS10470 or uxaC [WP_005281461.1]) or WP_005287888.1. MetaNetX MNXR84894.
- D-Altronate + NAD+ <=> H+ + NADH + D-Tagaturonate in the cytosol. tagaturonate reductase (EC 1.1.1.58), encoded by WP_005281464.1 or ET1_RS10465. MetaNetX MNXR4977.
- H+ + (R)-lactaldehyde + NADH <=> (R)-propane-1,2-diol + NAD+ in the cytosol. lacaldehyde reductase (R-propane-1,2-diol forming) (EC 1.1.1.77), encoded by ET1_RS11110 or WP_005296052.1. MetaNetX MNXR30684.
- D-Mannonate => 2-Dehydro-3-deoxy-D-gluconate + H2O in the cytosol. D-mannonate hydrolyase (EC 4.2.1.8), encoded by uxuA [WP_005287915.1] or ET1_RS06255. MetaNetX MNXR3617.
- L-Ribulose 5-phosphate <=> L-Xylulose 5-phosphate in the cytosol. L-ribulose-5-phosphate 3-epimerase (EC 5.1.3.22, 5.-.-.-), encoded by ET1_RS04900. MetaNetX MNXR5347.
- UDPglucose <=> H2O + UDP-4-dehydro-6-deoxy-D-glucose in the cytosol. UDP-glucose 4,6-hydro-lyase (UDP-4-dehydro-6-deoxy-D-glucose-forming), encoded by ET1_RS06255 or uxuA [WP_005287915.1].
- H2O + 2 NAD+ + UDPglucose <=> 3 H+ + 2 NADH + UDP-D-glucuronate in the cytosol. UDPglucoseNAD+ oxidoreductase (EC 1.1.1.22), encoded by WP_005284185.1 or ET1_RS00270. MetaNetX MNXR70030.
- aldehydo-D-xylose <=> D-xylulose in the cytosol. xylose isomerase (EC 5.3.1.5), encoded by ET1_RS15070 or pgi [WP_005280751.1]. MetaNetX MNXR93714.

Genes: ET1_RS15200, ET1_RS02025, ET1_RS10460, WP_035594204.1, ET1_RS03025, ET1_RS13340, manA, ET1_RS09290, kduD, ET1_RS02020, ET1_RS09220, ET1_RS01725, WP_005290291.1, WP_005284748.1, arfB, udk, uxaC, ET1_RS10470, WP_005287888.1, ET1_RS11110, WP_005296052.1, ET1_RS06250, uxuA, ET1_RS06255, ET1_RS04900, WP_005281464.1, ET1_RS10465, WP_005284185.1, ET1_RS00270, ET1_RS15070, pgi